AGORA2 Salmonella enterica subsp enterica serovar Agona str 67 H 09: Pentose phosphate pathway
Organism: Salmonella enterica subsp enterica serovar Agona str 67 H 09
30 reactions and 54 genes.

1. 5-dehydro-D-gluconate reductase (5DGLCNR), EC 1.1.1.69
   5-Dehydro-D-gluconate + proton + Nicotinamide adenine dinucleotide phosphate - reduced <=> D-gluconate + Nicotinamide adenine dinucleotide phosphate  (cytosol)
   Genes: (SA67_RS18315 or SA67_RS25900) or (WP_000125688.1 or WP_000998688.1)

2. D-Glucono-1,5-lactone lactonohydrolase (G15LACH), EC 3.1.1.17
   Gluconolactone + Water <=> D-gluconate + proton  (cytosol)
   Genes: WP_000210991.1

3. Gluconate dehydratase (GLCND), EC 4.2.1.39
   D-gluconate => 2-Dehydro-3-deoxy-D-gluconate + Water  (cytosol)
   Genes: WP_001273722.1 or SA67_RS13930

4. gluconokinase (GNK), EC 2.7.1.12
   ATP + D-gluconate => 6-Phospho-D-gluconate + ADP + proton  (cytosol)
   Genes: (SA67_RS14680 or WP_000108340.1 or SA67_RS25890) or (SA67_RS14680 or SA67_RS25890 or WP_000108340.1)

5. 6-phosphogluconate dehydratase (EDD), EC 4.2.1.12
   6-Phospho-D-gluconate => 2-Dehydro-3-deoxy-D-gluconate 6-phosphate + Water  (cytosol)
   Genes: 1265667.3.2781_2.peg

6. 2-dehydro-3-deoxy-phosphogluconate aldolase (EDA), EC 4.1.2.14
   2-Dehydro-3-deoxy-D-gluconate 6-phosphate => Glyceraldehyde 3-phosphate + Pyruvate  (cytosol)

7. Transaldolase (TALA), EC 2.2.1.2
   Glyceraldehyde 3-phosphate + Sedoheptulose 7-phosphate <=> D-Erythrose 4-phosphate + D-Fructose 6-phosphate  (cytosol)
   Genes: 1265667.3.1949_41.peg or 1265667.3.2175_41.peg

8. Sedoheptulose 1,7-bisphosphate D-glyceraldehyde-3-phosphate-lyase (FBA3), EC 4.1.2.13
   Sedoheptulose 1,7-bisphosphate <=> Dihydroxyacetone phosphate + D-Erythrose 4-phosphate  (cytosol)
   Genes: SA67_RS11410 or SA67_RS23075

9. Transketolase (TKT2), EC 2.2.1.1
   D-Erythrose 4-phosphate + D-xylulose 5-phosphate(2-) <=> D-Fructose 6-phosphate + Glyceraldehyde 3-phosphate  (cytosol)
   Genes: 1265667.3.141_43.peg or 1265667.3.142_44.peg or 1265667.3.1950_42.peg or 1265667.3.965_42.peg

10. D-xylulose-5-phosphate:thiamin diphosphate glycolaldehydetransferase (TDPGAT)
   proton + Thiamine diphosphate + D-xylulose 5-phosphate(2-) <=> alpha,beta-Dihydroxyethyl-ThDP + Glyceraldehyde 3-phosphate  (cytosol)
   Genes: WP_000006778.1

11. Transketolase (TKT1), EC 2.2.1.1
   alpha-D-Ribose 5-phosphate + D-xylulose 5-phosphate(2-) <=> Glyceraldehyde 3-phosphate + Sedoheptulose 7-phosphate  (cytosol)
   Genes: 1265667.3.141_43.peg or 1265667.3.142_44.peg or 1265667.3.1950_42.peg or 1265667.3.965_42.peg

12. ATPSedoheptulose 7-phosphate 1-phosphotransferase (PFK_3), EC 2.7.1.11
   ATP + Sedoheptulose 7-phosphate => ADP + proton + Sedoheptulose 1,7-bisphosphate  (cytosol)
   Genes: SA67_RS24390

13. Phosphogluconate Dehydrogenase (GND), EC 1.1.1.351, 1.1.1.44
   6-Phospho-D-gluconate + Nicotinamide adenine dinucleotide phosphate => Carbon dioxide + Nicotinamide adenine dinucleotide phosphate - reduced + D-ribulose 5-phosphate(2-)  (cytosol)
   Genes: 1265667.3.3651_18.peg

14. Ribulose 5-Phosphate 3-Epimerase (RPE), EC 5.1.3.1
   D-ribulose 5-phosphate(2-) <=> D-xylulose 5-phosphate(2-)  (cytosol)
   Genes: (SA67_RS24865 or SA67_RS28285 or WP_000816286.1) or (SA67_RS23350 or WP_001747576.1)

15. Ribose-5-Phosphate Isomerase (RPI), EC 5.3.1.6
   alpha-D-Ribose 5-phosphate <=> D-ribulose 5-phosphate(2-)  (cytosol)
   Genes: SA67_RS11385 or WP_000189741.1

16. Deoxyribokinase (DRBK), EC 2.7.1.15
   ATP + 2-deoxy-D-ribose => 2-deoxy-D-ribose 5-phosphate(2-) + ADP + proton  (cytosol)
   Genes: SA67_RS25630 or WP_000350272.1 or WP_000844730.1 or WP_001520529.1 or SA67_RS13435

17. Deoxyribose-Phosphate Aldolase (DRPA), EC 4.1.2.4
   2-deoxy-D-ribose 5-phosphate(2-) => Acetaldehyde + Glyceraldehyde 3-phosphate  (cytosol)

18. 2-Deoxy-D-Ribose 1-Phosphate 1, 5-Phosphomutase Ec:5.4.2.7 (r0570)
   2-Deoxy-D-ribose 1-phosphate <=> 2-deoxy-D-ribose 5-phosphate(2-)  (cytosol)
   Genes: (WP_000816454.1 or SA67_RS17095) or SA67_RS24530

19. glucose 6-phosphate dehydrogenase (G6PDH2)
   D-Glucose 6-phosphate + Nicotinamide adenine dinucleotide phosphate => 6-phospho-D-glucono-1,5-lactone + proton + Nicotinamide adenine dinucleotide phosphate - reduced  (cytosol)
   Genes: SA67_RS19570 or (WP_000240837.1 or WP_000301711.1)

20. 6-Phosphogluconolactonase (PGL), EC 3.1.1.31
   6-phospho-D-glucono-1,5-lactone + Water => 6-Phospho-D-gluconate + proton  (cytosol)
   Genes: 1265667.3.4517_32.peg

21. Glucose dehydrogenase (ubiquinone-8 as acceptor), periplasmatic (GLCDepp)
   D-glucose [periplasm] + Water [periplasm] + Ubiquinone-8 [cytosol] => D-gluconate [periplasm] + proton [periplasm] + Ubiquinol-8 [cytosol]

22. ATP:Sedoheptulose 1-Phosphotransferase (HMR_9800), EC 2.7.1.3
   Sedoheptulose + ATP <=> Sedoheptulose 1-phosphate + ADP + proton  (cytosol)
   Genes: SA67_RS24400

23. L-idonate 5-dehydrogenase (IDOND), EC 1.1.1.264
   5-Dehydro-D-gluconate + proton + Nicotinamide adenine dinucleotide - reduced <=> L-Idonate + Nicotinamide adenine dinucleotide  (cytosol)
   Genes: (SA67_RS18325 or WP_001131634.1 or WP_000453362.1 or SA67_RS25895) or (WP_000453362.1 or SA67_RS25895 or SA67_RS18325 or WP_001131634.1)

24. L-indonate 5-dehydrogenase (NADP) (IDOND2), EC 1.1.1.264
   5-Dehydro-D-gluconate + proton + Nicotinamide adenine dinucleotide phosphate - reduced => L-Idonate + Nicotinamide adenine dinucleotide phosphate  (cytosol)
   Genes: (WP_000453362.1 or SA67_RS25895 or SA67_RS18325 or WP_001131634.1) or (SA67_RS18325 or WP_001131634.1 or SA67_RS25895 or WP_000453362.1)

25. Phosphopentomutase (PPM), EC 5.4.2.-, 5.4.2.2, 5.4.2.7
   alpha-D-Ribose 1-phosphate <=> alpha-D-Ribose 5-phosphate  (cytosol)
   Genes: (WP_000816454.1 or SA67_RS17095) or SA67_RS24530

26. Phosphoribosylpyrophosphate Synthetase (PRPPS), EC 2.7.6.1
   ATP + alpha-D-Ribose 5-phosphate <=> AMP + proton + 5-Phospho-alpha-D-ribose 1-diphosphate  (cytosol)
   Genes: (WP_001518537.1 or SA67_RS19100) or WP_000226841.1

27. Ribokinase (RBK), EC 2.7.1.15
   ATP + D-ribose => ADP + proton + alpha-D-Ribose 5-phosphate  (cytosol)
   Genes: WP_000844730.1 or WP_000350272.1 or SA67_RS25630 or SA67_RS13435 or WP_001520529.1

28. D-Ribulokinase (RBK_D), EC 2.7.1.47
   ATP + D-ribulose => ADP + proton + D-ribulose 5-phosphate(2-)  (cytosol)
   Genes: (SA67_RS12280 or WP_000951827.1) or (SA67_RS23045 or WP_001182167.1)

29. L-ribulokinase (L-ribulose) (RBK_L1), EC 2.7.1.16
   ATP + L-Ribulose => ADP + proton + L-Ribulose 5-phosphate  (cytosol)
   Genes: SA67_RS12280 or WP_000951827.1

30. Xylulokinase (XYLK), EC 2.7.1.17
   ATP + D-xylulose => ADP + proton + D-xylulose 5-phosphate(2-)  (cytosol)
   Genes: SA67_RS14120

Genes: SA67_RS18315, SA67_RS25900, WP_000125688.1, WP_000998688.1, SA67_RS25630, WP_000350272.1, WP_000844730.1, WP_001520529.1, SA67_RS13435, 1265667.3.2781_2.peg, SA67_RS11410, SA67_RS23075, WP_000210991.1, SA67_RS19570, WP_000240837.1, WP_000301711.1, WP_001273722.1, SA67_RS13930, 1265667.3.3651_18.peg, SA67_RS14680, WP_000108340.1, SA67_RS25890, SA67_RS24400, SA67_RS18325, WP_001131634.1, WP_000453362.1, SA67_RS25895, SA67_RS24390, 1265667.3.4517_32.peg, WP_000816454.1, SA67_RS17095, SA67_RS24530, WP_001518537.1, SA67_RS19100, WP_000226841.1, SA67_RS12280, WP_000951827.1, SA67_RS23045, WP_001182167.1, SA67_RS24865, SA67_RS28285, WP_000816286.1, SA67_RS23350, WP_001747576.1, SA67_RS11385, WP_000189741.1, 1265667.3.1949_41.peg, 1265667.3.2175_41.peg, WP_000006778.1, 1265667.3.141_43.peg, 1265667.3.142_44.peg, 1265667.3.1950_42.peg, 1265667.3.965_42.peg, SA67_RS14120